A KEGG organism pathway
Organism: Klebsiella michiganensis KCTC 1686 (Prokaryotes > Bacteria > Enterobacteria > Klebsiella)
Genes are placed on KEGG's reference pathway by orthology. The organism may not use every step.

Reactions:
  Daidzin => Daidzein. Daidzin + H2O <=> Daidzein + beta-D-Glucose (R13051, EC 3.2.1.21). Catalysed by beta-glucosidase: KOX_25615, KOX_18370, KOX_23455.
  Genistin => Genistein. Genistin + H2O <=> Genistein + beta-D-Glucose (R13052, EC 3.2.1.21). Catalysed by beta-glucosidase: KOX_25615, KOX_18370, KOX_23455.
  Isoquercitrin => Quercetin. Isoquercitrin + H2O <=> Quercetin + beta-D-Glucose (R13065, EC 3.2.1.21). Catalysed by beta-glucosidase: KOX_25615, KOX_18370, KOX_23455.
  Naringenin 7-O-beta-D-glucoside => Naringenin. Naringenin 7-O-beta-D-glucoside + H2O <=> Naringenin + beta-D-Glucose (R13081, EC 3.2.1.21). Catalysed by beta-glucosidase: KOX_25615, KOX_18370, KOX_23455.

Name of this pathway: Degradation of flavonoids - Klebsiella michiganensis KCTC 1686
KEGG pathway kox00946
Class: Metabolism > Biosynthesis of other secondary metabolites
